iAH991_rebuilt (Unsaif/metabolic_modelling_advancements): Methionine Metabolism
Organism: Bacteroides thetaiotaomicron VPI-5482
11 reactions and 10 genes.

- O-Acetyl-L-homoserine + Hydrogen sulfide => H+ + Acetate + L-Homocysteine in the cytosol. O-acetylhomoserine (thiol)-lyase (EC 2.5.1.49), encoded by BT_1923 or BT_2387.
- O-Acetyl-L-homoserine + Reduced thioredoxin + Thiosulfate <=> H+ + Acetate + L-Homocysteine + Oxidized thioredoxin + Sulfite in the cytosol. O-Acetyl-L-homoserine acetate-lyase (adding methanethiol) (EC 2.5.1.49), encoded by BT_1923 or BT_2387.
- H2O + S-Adenosyl-L-homocysteine <=> Adenosine + L-Homocysteine in the cytosol. adenosylhomocysteinas e (EC 3.3.1.1), encoded by BT_2797.
- L-Homocysteine + S-Adenosyl-L-methionine => H+ + S-Adenosyl-L-homocysteine + L-Methionine in the cytosol. homocysteine S-methyltransferase (EC 2.1.1, 2.1.1.10), encoded by BT_0180.
- H2O + S-Adenosyl-L-homocysteine <=> Adenine + S-Ribosyl-L-homocysteine in the cytosol. S-adenosylhomocysteine nucleosidase reversible (EC 3.2.2.9), encoded by BT_4451.
- H2O + ATP(4-) + L-Methionine => phosphate + Diphosphate + S-Adenosyl-L-methionine in the cytosol. methionine adenosyltransferase (EC 2.5.1.6), encoded by BT_3219.
- Hydrogen peroxide + L-Methionine => H2O + L-Methionine Sulfoxide in the cytosol. methionine oxidation (spontaneous), no gene assigned.
- Reduced thioredoxin + L-Methionine Sulfoxide => H2O + Oxidized thioredoxin + L-Methionine in the cytosol. L-methionine-S-oxide reductase (EC 1.8.4.5), encoded by BT_2499.
- L-Homocysteine + 5-Methyltetrahydrofolate <=> H+ + 5,6,7,8-Tetrahydrofolate + L-Methionine in the cytosol. 5-Methyltetrahydrofolate L-homocysteine S-methyltransferase (EC 2.1.1.13), encoded by BT_0180 or BT_0249 or BT_0342.
- Hydrogen sulfide + O-Succinyl-L-homoserine <=> H+ + L-Homocysteine + Succinate in the cytosol. O-succinylhomoserine lyase (H2S) (EC 4.2.99.9), encoded by BT_1923 or BT_2387.
- L-Homoserine + Succinyl-CoA => CoA + O-Succinyl-L-homoserine in the cytosol. homoserine O-succinyltransferase (EC 2.3.1.46), encoded by BT_2413.

Genes: BT_2797, BT_4451, BT_1923, BT_2387, BT_0180, BT_2413, BT_3219, BT_2499, BT_0249, BT_0342